A KEGG organism pathway
Organism: Salmonella enterica subsp. enterica serovar Gallinarum/pullorum RKS5078 (Prokaryotes > Bacteria > Enterobacteria > Salmonella)
Projected from a reference pathway through KEGG orthologs, so not all of it need apply to this organism.

Interactions and regulation (reference wiring, genes placed by orthology)
* nifS activates sseA.
* nifS activates SPUL_3998 [tusA].
* SPUL_3998 [tusA] activates SPUL_4131 [tusD].
* SPUL_4131 [tusD] activates SPUL_4132 [tusC] and yccK.
* yccK activates trmU by binding.
* moaD binds moeB.
* moaD activates moaE.
* nifS activates moeB.
* SPUL_4133 [tusB] activates SPUL_4132 [tusC].
* nifS activates thiI.
* thiI binds thiF.
* SPUL_3423 [thiS] activates thiF.

Genes
* trmU (SPUL_1038): tRNA (5-methylaminomethyl-2-thiouridylate)-methyltransferase [K00566; EC 2.8.1.13]
* sseA (SPUL_0345): putative thiosulfate sulfurtransferase [K01011; EC 2.8.1.1, 2.8.1.2]
* thiF (SPUL_3422): thiamine biosynthesis protein [K03148; EC 2.7.7.73]
* thiI (SPUL_2542): thiamine biosynthesis protein ThiI [K03151; EC 2.8.1.4]
* SPUL_3423: sulfur carrier protein [K03154]
* moaE (SPUL_2170): molybdopterin converting factor, subunit 2 [K03635; EC 2.8.1.12]
* moaD (SPUL_2171): sulfur-carrier protein [K03636]
* moaC (SPUL_2172): molybdenum cofactor biosynthesis protein C [K03637; EC 4.6.1.17]
* moaB (SPUL_2173): molybdenum cofactor biosynthesis protein B [K03638; EC 2.7.7.75]
* moaA (SPUL_2174): molybdenum cofactor biosynthesis protein A [K03639; EC 4.1.99.22]
* mog (SPUL_0008): molybdopterin biosynthesis Mog protein [K03831; EC 2.7.7.75]
* SPUL_3998: tRNA 2-thiouridine synthesizing protein A [K04085; EC 2.8.1.-]
* nifS (SPUL_0333): Cysteine desulfurase [K04487; EC 2.8.1.7]
* SPUL_4131: tRNA 2-thiouridine synthesizing protein D [K07235; EC 2.8.1.-]
* SPUL_4132: tRNA 2-thiouridine synthesizing protein C [K07236]
* SPUL_4133: tRNA 2-thiouridine synthesizing protein B [K07237]
* yccK (SPUL_1971): tRNA 2-thiouridine synthesizing protein E [K11179; EC 2.8.1.-]
* moeB (SPUL_2126): molybdopterin biosynthesis MoeB protein [K21029; EC 2.7.7.80]

Name of this pathway: Sulfur relay system - Salmonella enterica subsp. enterica serovar Gallinarum/pullorum RKS5078
KEGG pathway sel04122
Class: Genetic Information Processing > Folding, sorting and degradation

Ubiquitin and ubiquitin-like proteins (Ubls) are signalling messengers that control many cellular functions, such as cell proliferation, apoptosis, and DNA repair. It is suggested that Ub-protein modification evolved from prokaryotic sulfurtransfer systems. Molybdenum cofactor (Moco) and thiamin are sulfur-containing cofactors whose biosynthesis includes a key sulfur transfer step that uses unique sulfur carrier proteins, MoaD and ThiS. Ubiquitin, MoaD, and ThiS are all structurally related proteins whose C-termini are activated through adenylation by homologous E1-like enzymes. s2T biosynthesis may share similar chemistry with Moco and thiamin synthesis. In Saccharomyces cerevisiae, Urm1 and Uba4 function as part of a ubl protein conjugation system, though they have sequence homology to bacterial sulfur-transfer enzymes and the ability to function in sulfur transfer.
